Cardiolipin Biosynthesis CL(a-13:0/i-17:0/i-12:0/a-13:0)[rac] (SMP0452685)

Organism: Homo sapiens
Category: Metabolite Pathway / Metabolic

Summary
Cardiolipin (CL) is an important component of the inner mitochondrial membrane where it constitutes about 20% of the total lipid composition. It is essential for the optimal function of numerous enzymes that are involved in mitochondrial energy metabolism (Wikipedia). Cardiolipin biosynthesis occurs mainly in the mitochondria, but there also exists an alternative synthesis route for CDP-diacylglycerol that takes place in the endoplasmic reticulum. This second route may supplement this pathway. All membrane-localized enzymes are coloured dark green in the image. First, dihydroxyacetone phosphate (or glycerone phosphate) from glycolysis is used by the cytosolic enzyme glycerol-3-phosphate dehydrogenase [NAD(+)] to synthesize sn-glycerol 3-phosphate. Second, the mitochondrial outer membrane enzyme glycerol-3-phosphate acyltransferase esterifies an acyl-group to the sn-1 position of sn-glycerol 3-phosphate to form 1-acyl-sn-glycerol 3-phosphate (lysophosphatidic acid or LPA). Third, the enzyme 1-acyl-sn-glycerol-3-phosphate acyltransferase converts LPA into phosphatidic acid (PA or 1,2-diacyl-sn-glycerol 3-phosphate) by esterifying an acyl-group to the sn-2 position of the glycerol backbone. PA is then transferred to the inner mitochondrial membrane to continue cardiolipin synthesis. Fourth, magnesium-dependent phosphatidate cytidylyltransferase catalyzes the conversion of PA into CDP-diacylglycerol. Fifth, CDP-diacylglycerol--glycerol-3-phosphate 3-phosphatidyltransferase synthesizes phosphatidylglycerophosphate (PGP). Sixth, phosphatidylglycerophosphatase and protein-tyrosine phosphatase dephosphorylates PGP to form phosphatidylglycerol (PG). Last, cardiolipin synthase catalyzes the synthesis of cardiolipin by transferring a phosphatidyl group from a second CDP-diacylglycerol to PG. It requires a divalent metal cation cofactor.

Reactions among these elements
1. Dihydroxyacetone phosphate + NADH => Glycerol 3-phosphate + NAD; enzyme: Glycerol-3-phosphate dehydrogenase [NAD(+)], cytoplasmic (GPD1)
2. Anteisotridecanoyl-CoA + Glycerol 3-phosphate => Coenzyme A + LysoPA(a-13:0/0:0); enzyme: Glycerol-3-phosphate acyltransferase (GPAM)
3. LysoPA(a-13:0/0:0) + Isoheptadecanoyl-CoA => PA(a-13:0/i-17:0) + Coenzyme A; enzyme: 1-Acyl-sn-glycerol-3-phosphate acyltransferase epsilon (AGPAT5)
4. Cytidine triphosphate + PA(a-13:0/i-17:0) => Pyrophosphate + CDP-DG(a-13:0/i-17:0); enzyme: Phosphatidate cytidylyltransferase 2 (CDS2)
5. CDP-DG(a-13:0/i-17:0) + Glycerol 3-phosphate => PGP(a-13:0/i-17:0) + Cytidine monophosphate; enzyme: CDP-diacylglycerol--glycerol-3-phosphate 3-phosphatidyltransferase, mitochondrial (PGS1)

Proteins
Glycerol-3-phosphate dehydrogenase [NAD(+)], cytoplasmic (GPD1, P21695); 1-Acyl-sn-glycerol-3-phosphate acyltransferase epsilon (AGPAT5, Q9NUQ2); Phosphatidate cytidylyltransferase 2 (CDS2, O95674); CDP-diacylglycerol--glycerol-3-phosphate 3-phosphatidyltransferase, mitochondrial (PGS1, Q32NB8); Phosphatidylglycerophosphatase and protein-tyrosine phosphatase 1 (PTPMT1, Q8WUK0); Cardiolipin synthase (CRLS1, Q9UJA2); Glycerol-3-phosphate acyltransferase

Genes in the diagram
GPAM

Metabolites
Anteisotridecanoyl-CoA; CDP-DG(a-13:0/i-17:0); CDP-DG(i-12:0/a-13:0); Coenzyme A; Cytidine monophosphate; Cytidine triphosphate; Dihydroxyacetone phosphate; Glycerol 3-phosphate; Hydrogen Ion; Isoheptadecanoyl-CoA; LysoPA(a-13:0/0:0); NAD; NADH; PA(a-13:0/i-17:0); PG(16:0/16:0); PGP(a-13:0/i-17:0); Phosphate; Pyrophosphate; Water

References
PMID 16678169, PMID 21173190, PMID 22409430, PMID 18238778, PMID 24549054, PMID 7772607, PMID 14702039, PMID 17974005